L-threonine degradation IV in an organism or community that the file does not name
Subsystem of GCA_001077535.2 (dienerlab/2026_strain_course), a genome-scale metabolic model of an organism or community that the file does not name. It holds 4 reactions and 3 genes.

- L-Threonine => Acetaldehyde + Glycine in the cytosol. L-threonine acetaldehyde-lyase (glycine-forming) (EC 4.1.2.48, 4.1.2.5), encoded by CP011968_1_2550.
- L-Allothreonine <=> Acetaldehyde + Glycine in the cytosol. L-Allothreonine acetaldehyde-lyase (EC 4.1.2.48, 4.1.2.5), encoded by CP011968_1_2550.
- NAD + CoA + Acetaldehyde <=> H+ + NADH + Acetyl-CoA in the cytosol. acetaldehyde:NAD+ oxidoreductase (CoA-acetylating) (EC 1.2.1.10), encoded by CP011968_1_2867 or CP011968_1_447.
- NAD + CoA + Butanal <=> H+ + NADH + Butyryl-CoA in the cytosol. butanal:NAD+ oxidoreductase (CoA-acylating) (EC 1.2.1.57), encoded by CP011968_1_2867 or CP011968_1_447.